One subsystem of Phaeodactylum tricornutum CCAP 1055_GCF_000150955.2.seed (wupeng1998/PEAR), a genome-scale metabolic model of Phaeodactylum tricornutum: 12 reactions and 7 genes.
The model file names no subsystems; reactions are grouped by the subsystem or pathway that their identifiers have in BiGG, VMH, KEGG or MetaCyc, so a group may be only a fragment of its pathway.

1. 3-demethylubiquinone-9 3-o-methyltransferase, EC 2.1.1.64
   S-Adenosyl-L-methionine + 2-Octaprenyl-3-methyl-5-hydroxy-6-methoxy-1,4-benzoquinone ⇌ S-Adenosyl-homocysteine + H+ + Ubiquinone-8  (cytosol)
   Genes: XP_002177833.1 or XP_002177833.1

2. S-adenosyl-L-methionine:3-(all-trans-octaprenyl)benzene-1,2-diol 2-O-methyltransferase, EC 2.1.1.222
   S-Adenosyl-L-methionine + 2-Octaprenyl-6-hydroxyphenol ⇌ S-Adenosyl-homocysteine + H+ + 2-Octaprenyl-6-methoxyphenol  (cytosol)
   Genes: XP_002177833.1 or XP_002177833.1

3. solanesyl-diphosphate:4-hydroxybenzoate nonaprenyltransferase, EC 2.5.1.39
   4-Hydroxybenzoate + Solanesyl diphosphate → PPi + H+ + Nonaprenyl-4-hydroxybenzoate  (cytosol)
   Genes: XP_002180314.1

4. L-Tyrosine:2-oxoglutarate aminotransferase, EC 2.6.1.1, 2.6.1.5, 2.6.1.57
   2-Oxoglutarate + L-Tyrosine ⇌ L-Glutamate + p-hydroxyphenylpyruvate  (cytosol)
   Genes: XP_002182969.1 or XP_002186145.1 or XP_002176258.1

5. all-trans-octaprenyl-diphosphate:4-hydroxybenzoate 3-octaprenyltransferase, EC 2.5.1.-, 2.5.1.39
   4-Hydroxybenzoate + Farnesylfarnesylgeraniol → PPi + H+ + 3-Octaprenyl-4-hydroxybenzoate  (cytosol)
   Genes: XP_002180314.1

6. rxn03394, EC 1.14.13.-
   NADPH + O2 + H+ + 2-Octaprenylphenol → H2O + NADP + 2-Octaprenyl-6-hydroxyphenol  (cytosol)
   Genes: XP_002184668.1

7. Chorismate hydroxymutase, EC 5.4.4.2, 5.4.99.6
   Chorismate → Isochorismate  (cytosol)

8. 2-succinyl-5-enolpyruvyl-6-hydroxy-3-cyclohexene-1-carboxylate synthase, EC 2.2.1.9
   2-Oxoglutarate + H+ + Isochorismate → CO2 + 2-Succinyl-5-enolpyruvyl-6-hydroxy-3-cyclohexene-1-carboxylate  (cytosol)

9. 2-succinyl-6-hydroxy-2,4-cyclohexadiene-1-carboxylate synthase, EC 4.2.99.20
   2-Succinyl-5-enolpyruvyl-6-hydroxy-3-cyclohexene-1-carboxylate → SHCHC + Pyruvate  (cytosol)

10. (1R,6R)-6-hydroxy-2-succinylcyclohexa-2,4-diene-1-carboxylate hydrolyase (2-succinylbenzoate-forming), EC 4.2.1.113
   SHCHC → H2O + Succinylbenzoate  (cytosol)

11. O-Succinylbenzoate:CoA ligase (AMP-forming), EC 6.2.1.26
   Succinylbenzoate + ATP + CoA → PPi + AMP + H+ + Succinylbenzoyl-CoA  (cytosol)

12. 4-(2-carboxyphenyl)-4-oxobutanoyl-CoA dehydratase (cyclizing), EC 4.1.3.36
   H+ + Succinylbenzoyl-CoA → H2O + 1,4-Dihydroxy-2-naphthoyl-CoA  (cytosol)
   Genes: XP_002176185.1

Genes: XP_002177833.1, XP_002180314.1, XP_002182969.1, XP_002186145.1, XP_002176258.1, XP_002176185.1, XP_002184668.1

Subsystem: Ubiquinone and other terpenoid-quinone biosynthesis